KBase model GCF_000233915.3: Lysine degradation
Organism: Pseudoxanthomonas spadix BD-a59
3 reactions and 3 genes.
The model file names no subsystems; reactions are grouped by the subsystem or pathway that their identifiers have in BiGG, VMH, KEGG or MetaCyc, so a group may be only a fragment of its pathway.

- 2-Oxo-6-aminocaproate => H2O + H+ + delta1-Piperideine-2-carboxylate in the cytosol. 6-Amino-2-oxohexanoate cyclation, no gene assigned.
- L-Lysine <=> L-beta-Lysine in the cytosol. L-Lysine 2,3-aminomutase (EC 5.4.3.2), encoded by DSC_RS07090.
- NADH + H+ + Crotonyl-CoA => NAD + Butyryl-CoA in the cytosol. Butanoyl-CoA:(acceptor) 2,3-oxidoreductase (EC 1.3.1.44, 1.3.8.1), encoded by DSC_RS04130 and DSC_RS07280.